A KEGG organism pathway
Organism: Mycolicibacterium smegmatis INHR1 (Prokaryotes > Bacteria > Actinomycetota > Mycolicibacterium)
Projected from a reference pathway through KEGG orthologs, so not all of it need apply to this organism.

[Genes]
* LI99_06815: DNA-directed RNA polymerase subunit beta [K03043; EC 2.7.7.6]
* LI99_06820: DNA-directed RNA polymerase subunit beta' [K03046; EC 2.7.7.6]
* LI99_07615: DNA-directed RNA polymerase subunit alpha [K03040; EC 2.7.7.6]
* LI99_15195: DNA-directed RNA polymerase subunit omega [K03060; EC 2.7.7.6]

This pathway is RNA polymerase - Mycolicibacterium smegmatis INHR1.
KEGG pathway msn03020
Class: Genetic Information Processing > Transcription
